Lactobacillus rhamnosus strain CNCM-I-3698 (Tjmoutinho/Lactobacillus): Primary bile acid biosynthesis
Organism: Lacticaseibacillus rhamnosus
6 reactions and 2 genes.
The model file names no subsystems; reactions are grouped by the subsystem or pathway that their identifiers have in BiGG, VMH, KEGG or MetaCyc, so a group may be only a fragment of its pathway.

- H2O + Taurochenodeoxycholate <=> Taurine + Chenodiol in the cytosol. chenodeoxycholoyltaurine amidohydrolase (EC 3.5.1.24, 3.5.1.74), encoded by 47715__SBML_DOTZSBML_DOT__peg_._1228.
- H2O + Taurocholate <=> Taurine + Cholate in the cytosol. Taurocholate amidohydrolase (EC 3.5.1.24), encoded by 47715__SBML_DOTZSBML_DOT__peg_._1228.
- H2O + Glycocholate <=> Glycine + Cholate in the cytosol. Glycocholate amidohydrolase (EC 3.5.1.24), encoded by 47715__SBML_DOTZSBML_DOT__peg_._1228.
- H2O + Glycochenodeoxycholate <=> Glycine + Chenodiol in the cytosol. Glycochenodeoxycholate amidohydrolase (EC 3.5.1.24), encoded by 47715__SBML_DOTZSBML_DOT__peg_._1228.
- Propionyl-CoA + Choloyl-CoA <=> CoA + 3alpha,7alpha,12alpha-Trihydroxy-5beta-24-oxocholestanoyl-CoA in the cytosol. 3alpha,7alpha,12alpha-trihydroxy-5beta-cholanoyl-CoA:propanoyl-CoA C-acyltransferase (EC 2.3.1.176), encoded by 47715__SBML_DOTZSBML_DOT__peg_._2915.
- Propionyl-CoA + Chenodeoxycholoyl-CoA <=> CoA + 3alpha,7alpha-Dihydroxy-5beta-24-oxocholestanoyl-CoA in the cytosol. Propanoyl-CoA:acetyl-CoA C-acyltransferase (EC 2.3.1.176), encoded by 47715__SBML_DOTZSBML_DOT__peg_._2915.

Genes: 47715__SBML_DOTZSBML_DOT__peg_._1228, 47715__SBML_DOTZSBML_DOT__peg_._2915